One subsystem of model_acaldus_new (ruirnunes/MicrobialCommunity), a genome-scale metabolic model of an organism or community that the file does not name: 9 reactions and 10 genes.

1. 2 Ferrocytochrome + Nitrate <=> 2 Ferricytochrome + Nitrite + H2O, EC 1.9.6.1
   Nitrate + 2 Ferrocytochrome ⇌ H2O + Nitrite + 2 Ferricytochrome  (inside)
   Genes: AEK57773

2. Ammonia + 3 NADP+ + 2 H2O <=> Nitrite + 3 NADPH + 3 H+, EC 1.7.1.4
   2 H2O + Ammonia + 3 NADP+ ⇌ 3 H+ + 3 NADPH + Nitrite  (inside)
   Genes: AEK57775

3. Ammonia + 3 NAD+ + 2 H2O <=> Nitrite + 3 NADH + 3 H+, EC 1.7.1.4, 1.7.1.15
   2 H2O + Ammonia + 3 NAD+ ⇌ 3 H+ + 3 NADH + Nitrite  (inside)
   Genes: AEK57775

4. HCO3- + H+ <=> CO2 + H2O, EC 4.2.1.1
   H+ + HCO3- ⇌ H2O + CO2  (inside)
   Genes: AEK57578

5. L-Glutamate + NADP+ + H2O <=> 2-Oxoglutarate + Ammonia + NADPH + H+, EC 1.4.1.4, 1.4.1.3, 1.4.1.13
   L-Glutamate + H2O + NADP+ ⇌ H+ + Ammonia + NADPH + 2-Oxoglutarate  (inside)
   Genes: AEK58429 or AEK58428

6. 2 L-Glutamate + NADP+ <=> L-Glutamine + 2-Oxoglutarate + NADPH + H+, EC 1.4.1.13
   2 L-Glutamate + NADP+ ⇌ H+ + NADPH + 2-Oxoglutarate + L-Glutamine  (inside)
   Genes: AEK58428 or AEK58429

7. ATP + L-Glutamate + Ammonia <=> ADP + Orthophosphate + L-Glutamine, EC 6.3.1.2
   L-Glutamate + Ammonia + ATP ⇌ ADP + Orthophosphate + L-Glutamine  (inside)
   Genes: AEK58512 or AEK56954 or AEK56953

8. ATP + Carbamate <=> ADP + Carbamoyl phosphate, EC 2.7.2.2, 6.3.5.5
   ATP + Carbamate ⇌ Carbamoyl phosphate + ADP  (inside)
   Genes: AEK57305 or AEK57307

9. Carbamate <=> Ammonia + CO2, EC 4.2.1.104, 3.5.1.110
   Carbamate ⇌ Ammonia + CO2  (inside)

Subsystem: Nitrogen metabolism